Pathway: Vitamin B6 metabolism - Thalassospira sp. B30-1
KEGG pathway thad00750
Organism: Thalassospira sp. B30-1 (Prokaryotes > Bacteria > Alphaproteobacteria > Thalassospira)
Projected from a reference pathway through KEGG orthologs, so not all of it need apply to this organism.
Only part of this genome's gene assignments is listed here.
Class: Metabolism > Metabolism of cofactors and vitamins

Reactions:
- O-Phospho-4-hydroxy-L-threonine => 2-Amino-3-oxo-4-phosphonooxybutyrate. O-Phospho-4-hydroxy-L-threonine + NAD+ <=> 2-Amino-3-oxo-4-phosphonooxybutyrate + NADH + H+ (R05681, EC 1.1.1.262). Catalysed by 4-hydroxythreonine-4-phosphate dehydrogenase: pdxA (IT971_12945).
- 2-Amino-3-oxo-4-phosphonooxybutyrate => 3-Amino-2-oxopropyl phosphate. 2-Amino-3-oxo-4-phosphonooxybutyrate <=> 3-Amino-2-oxopropyl phosphate + CO2 (R07406, EC 1.1.1.262). Catalysed by 4-hydroxythreonine-4-phosphate dehydrogenase: pdxA.
- Pyridoxine phosphate => Pyridoxal phosphate. Pyridoxine phosphate + Oxygen <=> Hydrogen peroxide + Pyridoxal phosphate (R00278, EC 1.4.3.5). Catalysed by pyridoxamine 5'-phosphate oxidase: pdxH (IT971_06545).
- Pyridoxine <=> Pyridoxal. Pyridoxine + Oxygen <=> Pyridoxal + Hydrogen peroxide (R01711, EC 1.4.3.5). Catalysed by pyridoxamine 5'-phosphate oxidase: pdxH.
- Pyridoxamine phosphate => Pyridoxal phosphate. Pyridoxamine phosphate + H2O + Oxygen <=> Pyridoxal phosphate + Ammonia + Hydrogen peroxide (R00277, EC 1.4.3.5). Catalysed by pyridoxamine 5'-phosphate oxidase: pdxH.
- Pyridoxamine <=> Pyridoxal. Pyridoxamine + H2O + Oxygen <=> Pyridoxal + Ammonia + Hydrogen peroxide (R01710, EC 1.4.3.5). Catalysed by pyridoxamine 5'-phosphate oxidase: pdxH.
